Aminobenzoate degradation in an organism or community that the file does not name
Subsystem of Desulfitobacterium_0 (cgj-tang/MAMBO_MCMC_run), a genome-scale metabolic model of an organism or community that the file does not name. It holds 6 reactions and 7 genes.
The model file names no subsystems; reactions are grouped by the subsystem or pathway that their identifiers have in BiGG, VMH, KEGG or MetaCyc, so a group may be only a fragment of its pathway.

1. 4 aminobenzoate NADH oxygen oxidoreductase 1 hydroxylating decarboxylating (rxn01863_c0), EC 1.14.13.27
   NADH + O2 + 2 H+ + ABEE <=> H2O + NAD + CO2 + p-Aminophenol  (cytosol_0)
   Genes: fig|138119__SBML_DOT)SBML_DOT__peg.5291

2. 4 aminobenzoate NADPH oxygen oxidoreductase 1 hydroxylating decarboxylating (rxn01864_c0), EC 1.14.13.27
   NADPH + O2 + 2 H+ + ABEE <=> H2O + NADP + CO2 + p-Aminophenol  (cytosol_0)
   Genes: fig|138119__SBML_DOT)SBML_DOT__peg.5291

3. Acylamide aminohydrolase (rxn03869_c0), EC 3.5.1.4
   H2O + Benzamide => NH3 + Benzoate  (cytosol_0)
   Genes: (fig|138119__SBML_DOT)SBML_DOT__peg.364) or (fig|138119__SBML_DOT)SBML_DOT__peg.4007)

4. rxn07622 (rxn07622_c0), EC 3.7.1.-
   H2O + Dihydrophloroglucinol <=> H+ + 3-Hydroxy-5-oxohexanoate  (cytosol_0)
   Genes: fig|138119__SBML_DOT)SBML_DOT__peg.4543

5. 4-Nitrophenyl phosphate phosphohydrolase (rxn02166_c0), EC 3.1.3.1, 3.1.3.2, 3.1.3.41
   H2O + 4-Nitrophenyl phosphate => Phosphate + PNP  (cytosol_0)
   Genes: fig|138119__SBML_DOT)SBML_DOT__peg.4912

6. 4 hydroxybenzoate carboxy lyase phenol forming (rxn00921_c0), EC 4.1.1.61
   H+ + 4-Hydroxybenzoate <=> CO2 + Phenol  (cytosol_0)
   Genes: fig|138119__SBML_DOT)SBML_DOT__peg.2693